# Efferocytosis - Sulfitobacter sp. S190
KEGG pathway susq04148
Organism: Sulfitobacter sp. S190 (Prokaryotes > Bacteria > Alphaproteobacteria > Sulfitobacter)
Derived from the reference map by orthology, which does not show that the pathway is active here.
Only part of this genome's gene assignments is listed here.
Class: Cellular Processes > Transport and catabolism

[Genes]
petA (K3756_00900): (GenBank) ubiquinol-cytochrome c reductase iron-sulfur subunit [K00411; EC 7.1.1.8]
rocF (K3756_09275): (GenBank) arginase [K01476; EC 3.5.3.1]
